AGORA2 Bacillus cereus VD118: genome-scale metabolic model of Bacillus cereus VD118 (version 2.01)
AGORA2 reconstructs the metabolism of human-associated microbes: drafts from KBase/ModelSEED refined with the DEMETER pipeline (Heinken et al. 2023, PMID 36658342).

The model has 1960 reactions, 1802 metabolites and 1767 genes. Metabolites by compartment: cytosol 1624, extracellular space 178.

Subsystems (reactions, genes):
- Glycerophospholipid metabolism: 203, 85
- Exchange/demand reaction: 197, 132
- Transport, extracellular: 182, 240
- Fatty acid synthesis: 127, 38
- Cell wall biosynthesis: 81, 69
- Nucleotide interconversion: 77, 69
- Arginine and proline metabolism: 48, 75
- Valine, leucine, and isoleucine metabolism: 45, 55
- Xenobiotics metabolism: 40, 48
- Methionine and cysteine metabolism: 37, 72
- Glycolysis/gluconeogenesis: 37, 69
- Folate metabolism: 29, 44
- Ubiquinone and other terpenoid-quinone biosynthesis: 26, 15
- Citric acid cycle: 25, 32
- Glycine, serine, alanine, and threonine metabolism: 25, 36
- Pyruvate metabolism: 24, 50
- Reactions with no subsystem: 24, 65
- Starch and sucrose metabolism: 23, 20
- Miscellaneous: 21, 50
- Fructose and mannose metabolism: 21, 42
- Pyrimidine synthesis: 21, 21
- Pentose phosphate pathway: 21, 30
- Pyrimidine catabolism: 20, 31
- Histidine metabolism: 19, 34
- Peptide metabolism: 19, 10
- Tryptophan metabolism: 19, 44
- Thiamine metabolism: 18, 25
- Flavonoid, isoflavonoid, and polyphenol metabolism: 18, 19
- NAD metabolism: 18, 30
- Terpenoid backbone biosynthesis: 18, 17
- Pentose and glucuronate interconversions: 17, 33
- Biotin metabolism: 17, 12
- Phenylalanine metabolism: 17, 35
- Lysine metabolism: 16, 28
- Purine catabolism: 16, 30
- Alanine and aspartate metabolism: 16, 35
- Propanoate metabolism: 15, 37
- Glutamate metabolism: 15, 29
- Aminosugar metabolism: 15, 24
- Butanoate metabolism: 14, 21
- Fatty acid oxidation: 14, 28
- Glyoxylate and dicarboxylate metabolism: 13, 26
- Vitamin B2 metabolism: 13, 16
- CoA synthesis: 12, 15
- Vitamin B12 metabolism: 11, 8
- Urea cycle: 11, 19
- Sulfur metabolism: 11, 25
- Purine synthesis: 11, 12
- Tyrosine metabolism: 10, 32
- Beta-alanine metabolism: 10, 23
- Vitamin B6 metabolism: 10, 11
- Heme synthesis: 10, 17
- Drug metabolism: 8, 9
- Glutathione metabolism: 8, 13
- Aminobenzoate degradation: 6, 18
- Inositol phosphate metabolism: 6, 3
- Nitrogen metabolism: 6, 5
- Galactose metabolism: 6, 20
- Ascorbate and aldarate metabolism: 5, 10
- Plant polysaccharide degradation: 5, 3
- Nucleotide sugar metabolism: 5, 10
- Tetrahydrobiopterin metabolism: 5, 6
- Cholesterol metabolism: 5, 8
- O-glycan degradation: 5, 4
- Selenoamino acid metabolism: 5, 19
- Unassigned: 5, 9
- Caffeine metabolism: 4, 1
- Tropane, piperidine and pyridine alkaloid biosynthesis: 4, 3
- Nucleotide salvage pathway: 4, 8
- Sphingolipid metabolism: 4, 8
- N-glycan degradation: 4, 4
- Phenylpropanoid biosynthesis: 4, 2
- Bile acid metabolism: 4, 29
- Lipopolysaccharide biosynthesis: 4, 6
- Vitamin A metabolism: 4, 8
- Benzoate degradation: 3, 3
- Zeatin biosynthesis: 3, 3
- Fluorobenzoate degradation: 3, 1
- Squalene and cholesterol synthesis: 3, 6
- Methane metabolism: 3, 2
- Geraniol degradation: 3, 6
- Bile acid synthesis: 3, 7
- Fatty acid biosynthesis: 3, 2
- ROS detoxification: 3, 20
- D-Arginine and D-ornithine metabolism: 2, 2
- Toluene degradation: 2, 3
- Carbon fixation pathways in prokaryotes: 2, 9
- Steroid metabolism: 2, 3
- Phosphonate and phosphinate metabolism: 2, 2
- Atrazine degradation: 2, 4
- Oxidative phosphorylation: 2, 6
- tRNA Charging: 2, 3
- Biosynthesis of siderophore group nonribosomal peptides: 2, 13
- Taurine and hypotaurine metabolism: 2, 4
- Histone phosphorylation: 2, 6
- Limonene and pinene degradation: 2, 2
- Naphthalene degradation: 2, 4
- Others: 2, 4
- Glycine, serine and threonine metabolism: 1, 1
- Indole alkaloid biosynthesis: 1, 1
- C5-branched dibasic acid metabolism: 1, 1
- Nicotine degradation: 1, 1
- Arachidonic acid metabolism: 1, 1
- Ubiquinone synthesis: 1, 1
- Primary amine metabolism: 1, 2
- Cyanoamino acid metabolism: 1, 4
- Aminophosphonate metabolism: 1, 2
- Lipoate metabolism: 1, 1
- Isoquinoline alkaloid biosynthesis: 1, 1
- CoA catabolism: 1, 1